One subsystem of MegaModel for ASV01125;seqs=10675;samples=14 from 1 members (ModelSEED/MicrobiomeNotebooks), a genome-scale metabolic model of an organism or community that the file does not name: 3 reactions and 2 genes.
The model file names no subsystems; reactions are grouped by the subsystem or pathway that their identifiers have in BiGG, VMH, KEGG or MetaCyc, so a group may be only a fragment of its pathway.

reaction | equation | compartment | EC | gene rule | PMID
ITPcytidine 5-phosphotransferase | ITP(3-) + Cytidine => IDP(3-) + CMP + H+ | cytosol | 2.7.4.14 | CKV72_RS05440 | -
UTPcytidine 5-phosphotransferase | Cytidine + UTP => CMP + H+ + UDP | cytosol | 2.7.1.48 | CKV72_RS04245 | -
thymidylate synthase  (Flavin-dependent, NAD) | dUMP + FADH2 + 5,10-Methylenetetrahydrofolate => dTMP + FAD + 5,6,7,8-Tetrahydrofolate | cytosol | 2.1.1.148 | - | -

Subsystem: Nucleotide interconversion